Reactions with no subsystem in an organism or community that the file does not name (part 2 of 2)
Subsystem of TBhypo3180_SEED_model (celawson87/reverseEcology), a genome-scale metabolic model of an organism or community that the file does not name. It holds 199 reactions and 101 genes.

95. 8-methyl-3-oxo-decanoyl-ACP:NADP+ oxidoreductase, EC 1.1.1.0
   H+ + 8-methyl-3-oxo-decanoyl-ACP + NADPH ⇌ NADP + 8-methyl-3-hydroxy-decanoyl-ACP  (cytosol_0)
   Genes: TBhypo3180_CDS_848 or TBhypo3180_CDS_982 or TBhypo3180_CDS_555 or TBhypo3180_CDS_140 or TBhypo3180_CDS_94

96. succinate dehyrdogenase
   Ubiquinone-8 + FADH2 → FAD + Ubiquinol-8  (cytosol_0)
   Genes: TBhypo3180_CDS_1157 and TBhypo3180_CDS_1156

97. 10-methyl-trans-dodec-2-enoyl-ACP:NAD+ oxidoreductase (A-specific), EC 1.3.1.0
   H+ + NADH + 10-methyl-trans-dodec-2-enoyl-ACP → 10-methyl-dodecanoyl-ACP + NAD  (cytosol_0)
   Genes: TBhypo3180_CDS_28

98. 10-methyl-dodecanoyl-ACP:malonyl-[acyl-carrier-protein] C-acyltransferase (decarboxylating), EC 2.3.1.0
   10-methyl-dodecanoyl-ACP + H+ + Malonyl-acyl-carrierprotein- → ACP + CO2 + 12-methyl-3-oxo-tetra-decanoyl-ACP  (cytosol_0)
   Genes: TBhypo3180_CDS_1113 and TBhypo3180_CDS_92

99. 12-methyl-3-oxo-tetra-decanoyl-ACP:NADP+ oxidoreductase, EC 1.1.1.0
   H+ + 12-methyl-3-oxo-tetra-decanoyl-ACP + NADPH ⇌ 12-methyl-3-hydroxy-tetra-decanoyl-ACP + NADP  (cytosol_0)
   Genes: TBhypo3180_CDS_848 or TBhypo3180_CDS_982 or TBhypo3180_CDS_555 or TBhypo3180_CDS_140 or TBhypo3180_CDS_94

100. Glycerophosphodiester phosphodiesterase (Glycerophosphoglycerol), EC 3.1.4.46
   H2O + Glycerophosphoglycerol → Glycerol-3-phosphate + Glycerol  (cytosol_0)
   Genes: TBhypo3180_CDS_1058 or TBhypo3180_CDS_726

101. glycerol-3-phosphate acyltransferase (C16:0), EC 2.3.1.15
   Glycerol-3-phosphate + Palmitoyl-ACP → ACP + 1-hexadecanoyl-sn-glycerol 3-phosphate  (cytosol_0)
   Genes: unknown gene and TBhypo3180_CDS_909

102. palmitoyl-1-acylglycerol-3-phosphate O-acyltransferase, EC 2.3.1.51
   Palmitoyl-CoA + 1-hexadecanoyl-sn-glycerol 3-phosphate → 1,2-dihexadecanoyl-sn-glycerol 3-phosphate + CoA  (cytosol_0)
   Genes: TBhypo3180_CDS_753

103. CDP-diacylglycerol synthetase (n-C16:0), EC 2.7.7.41
   1,2-dihexadecanoyl-sn-glycerol 3-phosphate + CTP ⇌ PPi + CDP-1,2-dihexadecanoylglycerol  (cytosol_0)
   Genes: TBhypo3180_CDS_492

104. Phosphatidylglycerol synthase (n-C16:0), EC 2.7.8.5
   Glycerol-3-phosphate + CDP-1,2-dihexadecanoylglycerol ⇌ Phosphatidylglycerophosphate dihexadecanoyl + CMP  (cytosol_0)
   Genes: TBhypo3180_CDS_672

105. 1-hexadecanoyl-sn-glycerol 3-phosphate O-acyltransferase (n-C16:0), EC 2.3.1.51
   1-hexadecanoyl-sn-glycerol 3-phosphate + Palmitoyl-ACP → ACP + 1,2-dihexadecanoyl-sn-glycerol 3-phosphate  (cytosol_0)
   Genes: TBhypo3180_CDS_753

106. glycerol-3-phosphate acyltransferase (C18:0), EC 2.3.1.15
   Octadecanoyl-ACP + Glycerol-3-phosphate → 1-octadecanoyl-sn-glycerol 3-phosphate + ACP  (cytosol_0)
   Genes: unknown gene and TBhypo3180_CDS_909

107. 1-octadecanoyl-sn-glycerol 3-phosphate O-acyltransferase (n-C18:0), EC 2.3.1.51
   Octadecanoyl-ACP + 1-octadecanoyl-sn-glycerol 3-phosphate → ACP + 1,2-dioctadecanoyl-sn-glycerol 3-phosphate  (cytosol_0)
   Genes: TBhypo3180_CDS_753

108. Phosphatidylglycerol synthase (n-C18:1), EC 2.7.8.5
   CDP-1,2-dioctadec-11-enoylglycerol + Glycerol-3-phosphate ⇌ Phosphatidylglycerophosphate dioctadec-11-enoyl + CMP  (cytosol_0)
   Genes: TBhypo3180_CDS_672

109. Phosphatidylglycerol synthase (n-C14:1), EC 2.7.8.5
   Glycerol-3-phosphate + CDP-1,2-ditetradec-7-enoylglycerol ⇌ Phosphatidylglycerophosphate ditetradec-7-enoyl + CMP  (cytosol_0)
   Genes: TBhypo3180_CDS_672

110. glycerol-3-phosphate acyltransferase (C18:1), EC 2.3.1.15
   Glycerol-3-phosphate + Octadecenoyl-ACP → ACP + 1-octadec-11-enoyl-sn-glycerol 3-phosphate  (cytosol_0)
   Genes: unknown gene and TBhypo3180_CDS_909

111. 1-octadec-7-enoyl-sn-glycerol 3-phosphate O-acyltransferase (n-C18:1), EC 2.3.1.51
   1-octadec-11-enoyl-sn-glycerol 3-phosphate + Octadecenoyl-ACP → ACP + 1,2-dioctadec-11-enoyl-sn-glycerol 3-phosphate  (cytosol_0)
   Genes: TBhypo3180_CDS_753

112. CDP-diacylglycerol synthetase (n-C18:1), EC 2.7.7.41
   1,2-dioctadec-11-enoyl-sn-glycerol 3-phosphate + CTP ⇌ CDP-1,2-dioctadec-11-enoylglycerol + PPi  (cytosol_0)
   Genes: TBhypo3180_CDS_492

113. glycerol-3-phosphate acyltransferase (C14:0), EC 2.3.1.15
   Glycerol-3-phosphate + Myristoyl-ACP → 1-tetradecanoyl-sn-glycerol 3-phosphate + ACP  (cytosol_0)
   Genes: unknown gene and TBhypo3180_CDS_909

114. Phosphatidylglycerol synthase (n-C12:0), EC 2.7.8.5
   Glycerol-3-phosphate + CDP-1,2-didodecanoylglycerol ⇌ Phosphatidylglycerophosphate didodecanoyl + CMP  (cytosol_0)
   Genes: TBhypo3180_CDS_672

115. glycerol-3-phosphate acyltransferase (C14:1), EC 2.3.1.15
   Tetradecenoyl-ACP + Glycerol-3-phosphate → ACP + 1-tetradec-7-enoyl-sn-glycerol 3-phosphate  (cytosol_0)
   Genes: unknown gene and TBhypo3180_CDS_909

116. 1-tetradec-7-enoyl-sn-glycerol 3-phosphate O-acyltransferase (n-C14:1), EC 2.3.1.51
   Tetradecenoyl-ACP + 1-tetradec-7-enoyl-sn-glycerol 3-phosphate → ACP + 1,2-ditetradec-7-enoyl-sn-glycerol 3-phosphate  (cytosol_0)
   Genes: TBhypo3180_CDS_753

117. CDP-diacylglycerol synthetase (n-C14:1), EC 2.7.7.41
   1,2-ditetradec-7-enoyl-sn-glycerol 3-phosphate + CTP ⇌ PPi + CDP-1,2-ditetradec-7-enoylglycerol  (cytosol_0)
   Genes: TBhypo3180_CDS_492

118. glycerol-3-phosphate acyltransferase (C12:0), EC 2.3.1.15
   Glycerol-3-phosphate + Dodecanoyl-ACP → 1-dodecanoyl-sn-glycerol 3-phosphate + ACP  (cytosol_0)
   Genes: unknown gene and TBhypo3180_CDS_909

119. 1-tetradecanoyl-sn-glycerol 3-phosphate O-acyltransferase (n-C12:0), EC 2.3.1.51
   1-dodecanoyl-sn-glycerol 3-phosphate + Dodecanoyl-ACP → 1,2-didodecanoyl-sn-glycerol 3-phosphate + ACP  (cytosol_0)
   Genes: TBhypo3180_CDS_753

120. CDP-diacylglycerol synthetase (n-C12:0), EC 2.7.7.41
   1,2-didodecanoyl-sn-glycerol 3-phosphate + CTP ⇌ PPi + CDP-1,2-didodecanoylglycerol  (cytosol_0)
   Genes: TBhypo3180_CDS_492

121. Phosphatidylglycerol synthase (n-C16:1), EC 2.7.8.5
   Glycerol-3-phosphate + CDP-1,2-dihexadec-9-enoylglycerol ⇌ Phosphatidylglycerophosphate dihexadec-9-enoyl + CMP  (cytosol_0)
   Genes: TBhypo3180_CDS_672

122. palmitoyl-glycerol-3-phosphate O-acyltransferase, EC 2.3.1.15
   Palmitoyl-CoA + Glycerol-3-phosphate → 1-hexadecanoyl-sn-glycerol 3-phosphate + CoA  (cytosol_0)
   Genes: unknown gene and TBhypo3180_CDS_909

123. glycerol-3-phosphate acyltransferase (C16:1), EC 2.3.1.15
   Hexadecenoyl-ACP + Glycerol-3-phosphate → ACP + 1-hexadec-9-enoyl-sn-glycerol 3-phosphate  (cytosol_0)
   Genes: unknown gene and TBhypo3180_CDS_909

124. 1-hexadec-7-enoyl-sn-glycerol 3-phosphate O-acyltransferase (n-C16:1), EC 2.3.1.51
   Hexadecenoyl-ACP + 1-hexadec-9-enoyl-sn-glycerol 3-phosphate → ACP + 1,2-dihexadec-9-enoyl-sn-glycerol 3-phosphate  (cytosol_0)
   Genes: TBhypo3180_CDS_753

125. CDP-diacylglycerol synthetase (n-C16:1), EC 2.7.7.41
   1,2-dihexadec-9-enoyl-sn-glycerol 3-phosphate + CTP ⇌ PPi + CDP-1,2-dihexadec-9-enoylglycerol  (cytosol_0)
   Genes: TBhypo3180_CDS_492

126. 2-Acetolactate methylmutase, EC 5.4.99.3
   ALCTT ⇌ 2-Oxo-3-hydroxyisovalerate  (cytosol_0)
   Genes: TBhypo3180_CDS_480

127. isohexadecanoyl-lipoteichoic acid synthesis (n=24), linked, N-acetylglucosamine substituted, EC 2.7.8.-
   Isohexadecanoyllipoteichoic acid (n=24), linked, unsubstituted + 24 UDP-N-acetylglucosamine ⇌ 24 UDP + Isohexadecanoyllipoteichoic acid (n=24), linked, N-acetyl-D-glucosamine  (cytosol_0)
   Genes: TBhypo3180_CDS_205

128. stearoyl-lipoteichoic acid synthesis (n=24), linked, N-acetylglucosamine substituted, EC 2.7.8.-
   Stearoyllipoteichoic acid (n=24), linked, unsubstituted + 24 UDP-N-acetylglucosamine ⇌ 24 UDP + Stearoyllipoteichoic acid (n=24), linked, N-acetyl-D-glucosamine  (cytosol_0)
   Genes: TBhypo3180_CDS_205

129. 7-methyl-trans-oct-2-enoyl-ACP:NAD+ oxidoreductase (A-specific), EC 1.3.1.0
   7-methyl-trans-oct-2-enoyl-ACP + H+ + NADH → NAD + 7-methyl-octanoyl-ACP  (cytosol_0)
   Genes: TBhypo3180_CDS_28

130. 7-methyl-octanoyl-ACP:malonyl-[acyl-carrier-protein] C-acyltransferase (decarboxylating), EC 2.3.1.0
   H+ + Malonyl-acyl-carrierprotein- + 7-methyl-octanoyl-ACP → 9-methyl-3-oxo-decanoyl-ACP + ACP + CO2  (cytosol_0)
   Genes: TBhypo3180_CDS_1113 and TBhypo3180_CDS_92

131. 9-methyl-3-oxo-decanoyl-ACP:NADP+ oxidoreductase, EC 1.1.1.0
   9-methyl-3-oxo-decanoyl-ACP + H+ + NADPH ⇌ NADP + 9-methyl-3-hydroxy-decanoyl-ACP  (cytosol_0)
   Genes: TBhypo3180_CDS_848 or TBhypo3180_CDS_982 or TBhypo3180_CDS_555 or TBhypo3180_CDS_140 or TBhypo3180_CDS_94

132. 15-methyl-trans-hexa-dec-2-enoyl-ACP:NAD+ oxidoreductase (A-specific), EC 1.3.1.0
   H+ + NADH + 15-methyl-trans-hexa-dec-2-enoyl-ACP → NAD + 15-methyl-hexa-decanoyl-ACP  (cytosol_0)
   Genes: TBhypo3180_CDS_28

133. Dihydrolipoamide:NAD+ oxidoreductase, EC 1.8.1.4
   Dihydrolipoamide + NAD ⇌ Lipoamide + H+ + NADH  (cytosol_0)
   Genes: TBhypo3180_CDS_369

134. 4-methyl-trans-hex-2-enoyl-ACP:NAD+ oxidoreductase (A-specific), EC 1.3.1.0
   H+ + 4-methyl-trans-hex-2-enoyl-ACP + NADH → NAD + 4-methyl-hexanoyl-ACP  (cytosol_0)
   Genes: TBhypo3180_CDS_28

135. 4-methyl-hexanoyl-ACP:malonyl-[acyl-carrier-protein] C-acyltransferase (decarboxylating), EC 2.3.1.0
   H+ + Malonyl-acyl-carrierprotein- + 4-methyl-hexanoyl-ACP → ACP + CO2 + 6-methyl-3-oxo-octanoyl-ACP  (cytosol_0)
   Genes: TBhypo3180_CDS_1113 and TBhypo3180_CDS_92

136. 6-methyl-3-oxo-octanoyl-ACP:NADP+ oxidoreductase, EC 1.1.1.0
   H+ + 6-methyl-3-oxo-octanoyl-ACP + NADPH ⇌ 6-methyl-3-hydroxy-octanoyl-ACP + NADP  (cytosol_0)
   Genes: TBhypo3180_CDS_848 or TBhypo3180_CDS_982 or TBhypo3180_CDS_555 or TBhypo3180_CDS_140 or TBhypo3180_CDS_94

137. Sulfate adenyltransferase, EC 2.7.7.4
   ATP + Sulfate + H2O + GTP ⇌ APS + Phosphate + PPi + GDP  (cytosol_0)
   Genes: TBhypo3180_CDS_1118 and TBhypo3180_CDS_1119

138. APSPTi, EC 1.8.4.10
   APS + trdrd → trdox + AMP + Sulfite  (cytosol_0)
   Genes: TBhypo3180_CDS_1117 and TBhypo3180_CDS_1117

139. peptide-methionine:thioredoxin-disulfide S-oxidoreductase, EC 1.8.4.12
   trdox + H2O + Peptide-L-methionine ⇌ Peptide-L-methionine (R)-S-oxide + trdrd  (cytosol_0)
   Genes: TBhypo3180_CDS_517

140. hydrogen peroxide reductase (thioredoxin), EC 1.11.1.-
   trdrd + H2O2 → trdox + 2 H2O  (cytosol_0)
   Genes: TBhypo3180_CDS_441

141. RNA transcription
   → RNA transcription  (cytosol_0)
   Genes: unknown gene and TBhypo3180_CDS_448 and (TBhypo3180_CDS_147 or TBhypo3180_CDS_123) and unknown genes and TBhypo3180_CDS_732 and unknown genes and TBhypo3180_CDS_911 and unknown gene and TBhypo3180_CDS_1173

142. 12-methyl-trans-tridec-2-enoyl-ACP:NAD+ oxidoreductase (A-specific), EC 1.3.1.0
   H+ + NADH + 12-methyl-trans-tridec-2-enoyl-ACP → 12-methyl-tridecanoyl-ACP + NAD  (cytosol_0)
   Genes: TBhypo3180_CDS_28

143. 12-methyl-tridecanoyl-ACP:malonyl-[acyl-carrier-protein] C-acyltransferase (decarboxylating), EC 2.3.1.0
   H+ + 12-methyl-tridecanoyl-ACP + Malonyl-acyl-carrierprotein- → ACP + CO2 + 14-methyl-3-oxo-pentadecanoyl-ACP  (cytosol_0)
   Genes: TBhypo3180_CDS_1113 and TBhypo3180_CDS_92

144. 14-methyl-3-oxo-pentadecanoyl-ACP:NADP+ oxidoreductase, EC 1.1.1.0
   H+ + 14-methyl-3-oxo-pentadecanoyl-ACP + NADPH ⇌ NADP + 14-methyl-3-hydroxy-pentadecanoyl-ACP  (cytosol_0)
   Genes: TBhypo3180_CDS_848 or TBhypo3180_CDS_982 or TBhypo3180_CDS_555 or TBhypo3180_CDS_140 or TBhypo3180_CDS_94

145. 9-methyl-trans-dec-2-enoyl-ACP:NAD+ oxidoreductase (A-specific), EC 1.3.1.0
   H+ + NADH + 9-methyl-trans-dec-2-enoyl-ACP → 9-methyl-decanoyl-ACP + NAD  (cytosol_0)
   Genes: TBhypo3180_CDS_28

146. 9-methyl-decanoyl-ACP:malonyl-[acyl-carrier-protein] C-acyltransferase (decarboxylating), EC 2.3.1.0
   9-methyl-decanoyl-ACP + H+ + Malonyl-acyl-carrierprotein- → ACP + CO2 + 11-methyl-3-oxo-dodecanoyl-ACP  (cytosol_0)
   Genes: TBhypo3180_CDS_1113 and TBhypo3180_CDS_92

147. 11-methyl-3-oxo-dodecanoyl-ACP:NADP+ oxidoreductase, EC 1.1.1.0
   H+ + 11-methyl-3-oxo-dodecanoyl-ACP + NADPH ⇌ 11-methyl-3-hydroxy-dodecanoyl-ACP + NADP  (cytosol_0)
   Genes: TBhypo3180_CDS_848 or TBhypo3180_CDS_982 or TBhypo3180_CDS_555 or TBhypo3180_CDS_140 or TBhypo3180_CDS_94

148. L-Lactate dehydrogenase (ubiquinone), EC 1.1.2.3
   Ubiquinone-8 + L-Lactate → Ubiquinol-8 + Pyruvate  (cytosol_0)
   Genes: TBhypo3180_CDS_1028

149. 2-Acetolactate pyruvate-lyase (carboxylating), EC 2.2.1.6
   ALCTT + TPP ⇌ 2-Hydroxyethyl-ThPP + Pyruvate  (cytosol_0)
   Genes: TBhypo3180_CDS_482 and TBhypo3180_CDS_481

150. (S)-2-Aceto-2-hydroxybutanoate pyruvate-lyase (carboxylating), EC 2.2.1.6
   2-Hydroxyethyl-ThPP + 2-Oxobutyrate ⇌ 2-Aceto-2-hydroxybutanoate + TPP  (cytosol_0)
   Genes: TBhypo3180_CDS_482 and TBhypo3180_CDS_481

151. beta-glucosidase (methyl-alpha-D-glucoside), EC 3.2.1.21
   H2O + alpha-Methyl-D-glucoside ⇌ D-Glucose + Methanol  (cytosol_0)
   Genes: TBhypo3180_CDS_401

152. beta-glucosidase, EC 3.2.1.21
   beta-Methylglucoside + H2O ⇌ D-Glucose + Methanol  (cytosol_0)
   Genes: TBhypo3180_CDS_401

153. 4-methyl-trans-pent-2-enoyl-ACP:NAD+ oxidoreductase (A-specific), EC 1.3.1.0
   H+ + NADH + 4-methyl-trans-pent-2-enoyl-ACP → NAD + 4-methyl-pentanoyl-ACP  (cytosol_0)
   Genes: TBhypo3180_CDS_28

154. 4-methyl-pentanoyl-ACP:malonyl-[acyl-carrier-protein] C-acyltransferase (decarboxylating), EC 2.3.1.0
   H+ + Malonyl-acyl-carrierprotein- + 4-methyl-pentanoyl-ACP → 6-methyl-3-oxo-heptanoyl-ACP + ACP + CO2  (cytosol_0)
   Genes: TBhypo3180_CDS_1113 and TBhypo3180_CDS_92

155. 6-methyl-3-oxo-heptanoyl-ACP:NADP+ oxidoreductase, EC 1.1.1.0
   6-methyl-3-oxo-heptanoyl-ACP + H+ + NADPH ⇌ NADP + 6-methyl-3-hydroxy-heptanoyl-ACP  (cytosol_0)
   Genes: TBhypo3180_CDS_848 or TBhypo3180_CDS_982 or TBhypo3180_CDS_555 or TBhypo3180_CDS_140 or TBhypo3180_CDS_94

156. 6-methyl-trans-hept-2-enoyl-ACP:NAD+ oxidoreductase (A-specific), EC 1.3.1.0
   H+ + 6-methyl-trans-hept-2-enoyl-ACP + NADH → NAD + 6-methyl-heptanoyl-ACP  (cytosol_0)
   Genes: TBhypo3180_CDS_28

157. 6-methyl-heptanoyl-ACP:malonyl-[acyl-carrier-protein] C-acyltransferase (decarboxylating), EC 2.3.1.0
   H+ + Malonyl-acyl-carrierprotein- + 6-methyl-heptanoyl-ACP → 8-methyl-3-oxo-nonanoyl-ACP + ACP + CO2  (cytosol_0)
   Genes: TBhypo3180_CDS_1113 and TBhypo3180_CDS_92

158. 8-methyl-3-oxo-nonanoyl-ACP:NADP+ oxidoreductase, EC 1.1.1.0
   8-methyl-3-oxo-nonanoyl-ACP + H+ + NADPH ⇌ 8-methyl-3-hydroxy-nonanoyl-ACP + NADP  (cytosol_0)
   Genes: TBhypo3180_CDS_848 or TBhypo3180_CDS_982 or TBhypo3180_CDS_555 or TBhypo3180_CDS_140 or TBhypo3180_CDS_94

159. 8-methyl-trans-dec-2-enoyl-ACP:NAD+ oxidoreductase (A-specific), EC 1.3.1.0
   8-methyl-trans-dec-2-enoyl-ACP + H+ + NADH → 8-methyl-decanoyl-ACP + NAD  (cytosol_0)
   Genes: TBhypo3180_CDS_28

160. 8-methyl-decanoyl-ACP:malonyl-[acyl-carrier-protein] C-acyltransferase (decarboxylating), EC 2.3.1.0
   8-methyl-decanoyl-ACP + H+ + Malonyl-acyl-carrierprotein- → ACP + CO2 + 10-methyl-3-oxo-dodecanoyl-ACP  (cytosol_0)
   Genes: TBhypo3180_CDS_1113 and TBhypo3180_CDS_92

161. 10-methyl-3-oxo-dodecanoyl-ACP:NADP+ oxidoreductase, EC 1.1.1.0
   H+ + 10-methyl-3-oxo-dodecanoyl-ACP + NADPH ⇌ 10-methyl-3-hydroxy-dodecanoyl-ACP + NADP  (cytosol_0)
   Genes: TBhypo3180_CDS_848 or TBhypo3180_CDS_982 or TBhypo3180_CDS_555 or TBhypo3180_CDS_140 or TBhypo3180_CDS_94

162. MECDPDH
   H+ + 2-C-methyl-D-erythritol2-4-cyclodiphosphate + NADH → H2O + NAD + 1-Hydroxy-2-methyl-2-butenyl 4-diphosphate  (cytosol_0)
   Genes: TBhypo3180_CDS_494

163. ATP:D-fructose 6-phosphotransferase, EC 2.7.1.1
   ATP + D-Fructose ⇌ D-fructose-6-phosphate + ADP  (cytosol_0)
   Genes: TBhypo3180_CDS_722

164. D-Glucose-6-phosphate ketol-isomerase, EC 5.3.1.9
   D-glucose-6-phosphate ⇌ D-fructose-6-phosphate  (cytosol_0)
   Genes: TBhypo3180_CDS_580

165. palmitoyl-lipoteichoic acid synthesis (n=24), linked, N-acetylglucosamine substituted, EC 2.7.8.-
   Palmitoyllipoteichoic acid (n=24), linked, unsubstituted + 24 UDP-N-acetylglucosamine ⇌ 24 UDP + Palmitoyllipoteichoic acid (n=24), linked, N-acetyl-D-glucosamine  (cytosol_0)
   Genes: TBhypo3180_CDS_205

166. isotetradecanoyl-lipoteichoic acid synthesis (n=24), linked, N-acetylglucosamine substituted, EC 2.7.8.-
   Isotetradecanoyllipoteichoic acid (n=24), linked, unsubstituted + 24 UDP-N-acetylglucosamine ⇌ 24 UDP + Isotetradecanoyllipoteichoic acid (n=24), linked, N-acetyl-D-glucosamine  (cytosol_0)
   Genes: TBhypo3180_CDS_205

167. 1L-myo-Inositol-1-phosphate lyase (isomerizing), EC 5.5.1.4
   Inositol 1-phosphate ⇌ D-glucose-6-phosphate  (cytosol_0)
   Genes: TBhypo3180_CDS_449

168. 5-methyl-trans-hex-2-enoyl-ACP:NAD+ oxidoreductase (A-specific), EC 1.3.1.0
   H+ + NADH + 5-methyl-trans-hex-2-enoyl-ACP → 5-methyl-hexanoyl-ACP + NAD  (cytosol_0)
   Genes: TBhypo3180_CDS_28

169. 5-methyl-hexanoyl-ACP:malonyl-[acyl-carrier-protein] C-acyltransferase (decarboxylating), EC 2.3.1.0
   H+ + 5-methyl-hexanoyl-ACP + Malonyl-acyl-carrierprotein- → ACP + CO2 + 7-methyl-3-oxo-octanoyl-ACP  (cytosol_0)
   Genes: TBhypo3180_CDS_1113 and TBhypo3180_CDS_92

170. 7-methyl-3-oxo-octanoyl-ACP:NADP+ oxidoreductase, EC 1.1.1.0
   H+ + 7-methyl-3-oxo-octanoyl-ACP + NADPH ⇌ NADP + 7-methyl-3-hydroxy-octanoyl-ACP  (cytosol_0)
   Genes: TBhypo3180_CDS_848 or TBhypo3180_CDS_982 or TBhypo3180_CDS_555 or TBhypo3180_CDS_140 or TBhypo3180_CDS_94

171. isoheptadecanoyl-lipoteichoic acid synthesis (n=24), linked, N-acetylglucosamine substituted, EC 2.7.8.-
   Isoheptadecanoyllipoteichoic acid (n=24), linked, unsubstituted + 24 UDP-N-acetylglucosamine ⇌ Isoheptadecanoyllipoteichoic acid (n=24), linked, N-acetyl-D-glucosamine + 24 UDP  (cytosol_0)
   Genes: TBhypo3180_CDS_205

172. 11-methyl-trans-dodec-2-enoyl-ACP:NAD+ oxidoreductase (A-specific), EC 1.3.1.0
   H+ + NADH + 11-methyl-trans-dodec-2-enoyl-ACP → NAD + 11-methyl-dodecanoyl-ACP  (cytosol_0)
   Genes: TBhypo3180_CDS_28

173. 11-methyl-dodecanoyl-ACP:malonyl-[acyl-carrier-protein] C-acyltransferase (decarboxylating), EC 2.3.1.0
   H+ + Malonyl-acyl-carrierprotein- + 11-methyl-dodecanoyl-ACP → 13-methyl-3-oxo-tetra-decanoyl-ACP + ACP + CO2  (cytosol_0)
   Genes: TBhypo3180_CDS_1113 and TBhypo3180_CDS_92

174. 13-methyl-3-oxo-tetra-decanoyl-ACP:NADP+ oxidoreductase, EC 1.1.1.0
   13-methyl-3-oxo-tetra-decanoyl-ACP + H+ + NADPH ⇌ NADP + 13-methyl-3-hydroxy-tetra-decanoyl-ACP  (cytosol_0)
   Genes: TBhypo3180_CDS_848 or TBhypo3180_CDS_982 or TBhypo3180_CDS_555 or TBhypo3180_CDS_140 or TBhypo3180_CDS_94

175. 3-Hydroxy-2-methylpropanoate:NAD+ oxidoreductase, EC 1.1.1.35
   3-Hydroxyisobutyrate + NAD ⇌ H+ + 3-Oxo-2-methylpropanoate + NADH  (cytosol_0)
   Genes: TBhypo3180_CDS_212 or TBhypo3180_CDS_273

176. 2-Methyl-3-oxopropanoate:NAD+ oxidoreductase (CoA-propanoylating), EC 1.2.1.27
   3-Oxo-2-methylpropanoate + NAD + CoA ⇌ Propionyl-CoA + CO2 + NADH  (cytosol_0)
   Genes: TBhypo3180_CDS_843

177. aldehyde dehydrogenase (aminoacetaldehyde, NAD)
   H2O + NAD + Aminoacetaldehyde → 2 H+ + NADH + Glycine  (cytosol_0)
   Genes: TBhypo3180_CDS_763 or TBhypo3180_CDS_762 or TBhypo3180_CDS_554

178. aminopeptidase
   gly-pro-L + H2O → H+ + L-Proline + Glycine  (cytosol_0)
   Genes: TBhypo3180_CDS_721

179. aminopeptidase, EC 3.4.13.18
   H2O + Ala-Leu → L-Leucine + L-Alanine  (cytosol_0)
   Genes: TBhypo3180_CDS_721

180. 8-methyl-trans-non-2-enoyl-ACP:NAD+ oxidoreductase (A-specific), EC 1.3.1.0
   8-methyl-trans-non-2-enoyl-ACP + H+ + NADH → 8-methyl-nonanoyl-ACP + NAD  (cytosol_0)
   Genes: TBhypo3180_CDS_28

181. 8-methyl-nonanoyl-ACP:malonyl-[acyl-carrier-protein] C-acyltransferase (decarboxylating), EC 2.3.1.0
   8-methyl-nonanoyl-ACP + H+ + Malonyl-acyl-carrierprotein- → ACP + 10-methyl-3-oxo-undecanoyl-ACP + CO2  (cytosol_0)
   Genes: TBhypo3180_CDS_1113 and TBhypo3180_CDS_92

182. 10-methyl-3-oxo-undecanoyl-ACP:NADP+ oxidoreductase, EC 1.1.1.0
   H+ + 10-methyl-3-oxo-undecanoyl-ACP + NADPH ⇌ NADP + 10-methyl-3-hydroxy-undecanoyl-ACP  (cytosol_0)
   Genes: TBhypo3180_CDS_848 or TBhypo3180_CDS_982 or TBhypo3180_CDS_555 or TBhypo3180_CDS_140 or TBhypo3180_CDS_94

183. 14-methyl-trans-hexa-dec-2-enoyl-ACP:NAD+ oxidoreductase (A-specific), EC 1.3.1.0
   14-methyl-trans-hexa-dec-2-enoyl-ACP + H+ + NADH → 14-methyl-hexa-decanoyl-ACP + NAD  (cytosol_0)
   Genes: TBhypo3180_CDS_28

184. anteisopentadecanoyl-lipoteichoic acid synthesis (n=24), linked, N-acetylglucosamine substituted, EC 2.7.8.-
   Anteisopentadecanoyllipoteichoic acid (n=24), linked, unsubstituted + 24 UDP-N-acetylglucosamine ⇌ 24 UDP + Anteisopentadecanoyllipoteichoic acid (n=24), linked, N-acetyl-D-glucosamine  (cytosol_0)
   Genes: TBhypo3180_CDS_205

185. 14-methyl-trans-pentadec-2-enoyl-ACP:NAD+ oxidoreductase (A-specific), EC 1.3.1.0
   14-methyl-trans-pentadec-2-enoyl-ACP + H+ + NADH → 14-methyl-pentadecanoyl-ACP + NAD  (cytosol_0)
   Genes: TBhypo3180_CDS_28

186. isopentadecanoyl-lipoteichoic acid synthesis (n=24), linked, N-acetylglucosamine substituted, EC 2.7.8.-
   Isopentadecanoyllipoteichoic acid (n=24), linked, unsubstituted + 24 UDP-N-acetylglucosamine ⇌ Isopentadecanoyllipoteichoic acid (n=24), linked, N-acetyl-D-glucosamine + 24 UDP  (cytosol_0)
   Genes: TBhypo3180_CDS_205

187. Ferrocytochrome-c:oxygen oxidoreductase, EC 1.9.3.1
   4 H+ + 4 Cytochrome c2+ + O2 ⇌ 2 H2O + 4 Cytochrome c3+  (cytosol_0)
   Genes: TBhypo3180_CDS_1153 or TBhypo3180_CDS_1003

188. (S)-2-methylbutanoyl-CoA:oxygen 2,3-oxidoreductase, EC 1.3.99.2
   2 2-Methylbutyryl-CoA + O2 → 2 H2O + 2 Tiglyl-CoA  (cytosol_0)
   Genes: TBhypo3180_CDS_333 or TBhypo3180_CDS_126 or TBhypo3180_CDS_306 or TBhypo3180_CDS_374 or TBhypo3180_CDS_950 or TBhypo3180_CDS_865

189. rxn04132
   H2O + 5-Hydroxyisourate → CO2 + (R)-Allantoin  (cytosol_0)
   Genes: unknown gene

190. rxn04133
   H2O + 5-Hydroxyisourate → Allantoin + CO2  (cytosol_0)
   Genes: unknown gene

191. EX H
   H+ ⇌ H_b  (extracellular_0)

192. fumarate reductase, EC 1.3.99.1
   Fumarate + Menaquinol 8 ⇌ Succinate + Menaquinone 8  (cytosol_0)
   Genes: (TBhypo3180_CDS_1157 and TBhypo3180_CDS_1156) or TBhypo3180_CDS_1156

193. fumarate reductase, EC 1.3.99.1
   Fumarate + 2-Demethylmenaquinol 8 ⇌ Succinate + 2-Demethylmenaquinone 8  (cytosol_0)
   Genes: (TBhypo3180_CDS_1157 and TBhypo3180_CDS_1156) or TBhypo3180_CDS_1156

194. NADH dehydrogenase (demethylmenaquinone-8 & 0 protons), EC 1.6.5.3
   H+ + NADH + 2-Demethylmenaquinone 8 → NAD + 2-Demethylmenaquinol 8  (cytosol_0)
   Genes: TBhypo3180_CDS_899

195. NADH dehydrogenase (menaquinone-8 & 0 protons), EC 1.6.5.3
   H+ + NADH + Menaquinone 8 → NAD + Menaquinol 8  (cytosol_0)
   Genes: TBhypo3180_CDS_899

196. L-Lactate dehydrogenase (menaquinone), EC 1.1.2.3
   L-Lactate + Menaquinone 8 → Pyruvate + Menaquinol 8  (cytosol_0)
   Genes: TBhypo3180_CDS_1028

197. dihydroorotic acid (menaquinone-8), EC 1.3.3.1
   S-Dihydroorotate + Menaquinone 8 → Orotate + Menaquinol 8  (cytosol_0)
   Genes: unknown gene and TBhypo3180_CDS_1087

198. Acetyl-CoA:carbon-dioxide ligase (ADP-forming), EC 6.4.1.2
   Carboxybiotin-carboxyl-carrier protein + Acetyl-CoA → Holo-[carboxylase] + Malonyl-CoA  (cytosol_0)
   Genes: TBhypo3180_CDS_269 and TBhypo3180_CDS_269

199. biotin-carboxyl-carrier-protein:carbon-dioxide ligase (ADP-forming), EC 6.3.4.14
   ATP + Holo-[carboxylase] + H2CO3 ⇌ H+ + Phosphate + Carboxybiotin-carboxyl-carrier protein + ADP  (cytosol_0)
   Genes: unknown gene and TBhypo3180_CDS_354 and unknown genes